One subsystem of 272563.120 (emmamglass/PATHGENN), a genome-scale metabolic model of Clostridioides difficile 630: 25 reactions and 37 genes.
The model file names no subsystems; reactions are grouped by the subsystem or pathway that their identifiers have in BiGG, VMH, KEGG or MetaCyc, so a group may be only a fragment of its pathway.
The model names genes by KEGG entries, such as cdf:CD630_21190. These are probably homologs, not this organism's own genes.

- ATP + L-Homoserine -> O-Phospho-L-homoserine + ADP + H+ in the cytosol. ATP:L-homoserine O-phosphotransferase (EC 2.7.1.39), encoded by cdf:CD630_21190 or hsw:Hsw_PA0101.
- H2O + O-Phospho-L-homoserine -> Phosphate + L-Threonine in the cytosol. O-Phospho-L-homoserine phospho-lyase (adding water) (EC 4.2.3.1, 4.2.99.2), encoded by cdf:CD630_21180.
- L-Threonine <-> Glycine + Acetaldehyde in the cytosol. Threonine Aldolase (EC 4.1.2.5), encoded by cdf:CD630_25910.
- L-Allothreonine <-> Glycine + Acetaldehyde in the cytosol. Rxn0-5234.M.Chlamyexp.L-Allo-Threonine (EC 4.1.2.48, 4.1.2.49, 4.1.2.5), encoded by cdf:CD630_25910.
- Lipoylprotein + Glycine + H+ <-> S-Aminomethyldihydrolipoylprotein + CO2 in the cytosol. Glycine-Cleavage Complex (Lipoylprotein), Mitochondrial (EC 1.4.4.2), encoded by cdf:CD630_16570 or cdf:CD630_16580.
- Tetrahydrofolate + S-Aminomethyldihydrolipoylprotein <-> NH3 + 5-10-Methylenetetrahydrofolate + Dihydrolipolprotein in the cytosol. S-Aminomethyldihydrolipoylprotein:(6S)-Tetrahydrofolate Aminomethyltransferase (Ammonia-Forming) (EC 2.1.2.10), encoded by dsl:Dacsa_3563.
- L-Serine + Tetrahydrofolate <-> H2O + Glycine + 5-10-Methylenetetrahydrofolate in the cytosol. 5,10-Methylenetetrahydrofolate:glycine hydroxymethyltransferase (EC 2.1.2.1), encoded by fnc:HMPREF0946_01282 or cdf:CD630_28340 or cdf:CD630_27260.
- Glyoxalate + L-Glutamate <-> 2-Oxoglutarate + Glycine in the cytosol. Glycine Transaminase (EC 2.6.1.4, 2.6.1.44), encoded by cex:CSE_12940 or pcl:Pcal_1612.
- L-Glutamate + L-Aspartate4-semialdehyde <-> L-2,4-Diaminobutyrate + 2-Oxoglutarate in the cytosol. L-2,4-diaminobutyrate:2-oxoglutarate 4-aminotransferase (EC 2.6.1.-, 2.6.1.76), encoded by pbh:AAW51_2718.
- Glyoxalate + L-Serine <-> Hydroxypyruvate + Glycine in the cytosol. Serine--Glyoxylate Aminotransferase (EC 2.6.1.45), encoded by cex:CSE_12940 or pcl:Pcal_1612.
- Pyruvate + L-Serine <-> L-Alanine + Hydroxypyruvate in the cytosol. Serine--Pyruvate Aminotransferase (EC 2.6.1.51), encoded by cex:CSE_12940 or pcl:Pcal_1612.
- Dihydrolipolprotein + NAD <-> NADH + H+ + Lipoylprotein in the cytosol. dihydrolipoylprotein:NAD+ oxidoreductase (EC 1.8.1.4), encoded by cdf:CD630_07230 or cdf:CD630_00390.
- NAD + L-Threonine <-> L-2-Amino-acetoacetate + NADH + H+ in the cytosol. L-Threonine:NAD+ oxidoreductase (EC 1.1.1.103), encoded by fek:C1H87_02770.
- L-Threonine -> NH3 + 2-Oxobutyrate in the cytosol. L-serine dehydratase (EC 4.3.1.19), encoded by cdf:CD630_25140.
- phosphoserine + H2O -> L-Serine + Phosphate in the cytosol. L-O-Phosphoserine phosphohydrolase (EC 3.1.3.3), encoded by pdc:CDIF630_00363 or pdc:CDIF630_02014 or fpl:Ferp_0598.
- L-Serine -> NH3 + Pyruvate in the cytosol. L-Serine Ammonia-Lyase (EC 4.2.1.13, 4.3.1.17, 4.3.1.19), encoded by cdf:CD630_32220 or cdf:CD630_25140.
- L-Serine + Indoleglycerol phosphate <-> H2O + L-Tryptophan + Glyceraldehyde3-phosphate in the cytosol. Tryptophan Synthase (EC 4.2.1.20), encoded by cst:CLOST_1979.
- ATP + L-Aspartate <-> 4-Phospho-L-aspartate + ADP in the cytosol. Aspartate Kinase (EC 2.7.2.4), encoded by cdf:CD630_20540 or cdf:CD630_13220.
- NADPH + H+ + 4-Phospho-L-aspartate <-> L-Aspartate4-semialdehyde + NADP + Phosphate in the cytosol. Aspartate-Semialdehyde Dehydrogenase (EC 1.2.1.11), encoded by cdf:CD630_32240 or kci:CKCE_0405.
- NAD + L-Homoserine <-> NADH + H+ + L-Aspartate4-semialdehyde in the cytosol. Homoserine Dehydrogenase (EC 1.1.1.3), encoded by cdf:CD630_15800 or cdf:CD630_11660 or cfu:CFU_2457.
- NADP + L-Homoserine <-> NADPH + H+ + L-Aspartate4-semialdehyde in the cytosol. Homoserine Dehydrogenase (EC 1.1.1.3), encoded by cdf:CD630_15800 or cdf:CD630_11660 or cfu:CFU_2457.
- Ectoine + H2O <-> (2S)-2-acetamido-4-aminobutanoate in the cytosol. R09800 (EC 3.5.4.44), encoded by keb:GXN75_13265 or amt:Amet_1194 or bco:Bcell_3360.
- D-Serine -> NH3 + Pyruvate in the cytosol. D-Serine Ammonia-Lyase (EC 4.3.1.18), encoded by ppr:PBPRA1270.
- Creatine + H2O -> Sarcosine + Urea in the cytosol. Creatine amidinohydrolase (EC 3.5.3.3), encoded by cfn:CFAL_02435 or apm:HIMB5_00002710.
- NAD + 3-Phosphoglycerate <-> 3-Phosphonooxypyruvate + NADH + H+ in the cytosol. Phosphoglycerate Dehydrogenase (EC 1.1.1.95), encoded by cdf:CD630_09950 or jpo:G7058_10180.

Genes: cdf:CD630_21190, hsw:Hsw_PA0101, pdc:CDIF630_00363, pdc:CDIF630_02014, fpl:Ferp_0598, cdf:CD630_25910, cdf:CD630_16570, cdf:CD630_16580, cex:CSE_12940, pcl:Pcal_1612, cdf:CD630_20540, cdf:CD630_13220, fek:C1H87_02770, cdf:CD630_32240, kci:CKCE_0405, cdf:CD630_07230, cdf:CD630_00390, keb:GXN75_13265, amt:Amet_1194, bco:Bcell_3360, cdf:CD630_15800, cdf:CD630_11660, cfu:CFU_2457, ppr:PBPRA1270, fnc:HMPREF0946_01282, cdf:CD630_28340, cdf:CD630_27260, cfn:CFAL_02435, apm:HIMB5_00002710, cdf:CD630_21180, dsl:Dacsa_3563, pbh:AAW51_2718, cdf:CD630_32220, cdf:CD630_25140, cst:CLOST_1979, cdf:CD630_09950, jpo:G7058_10180

Subsystem: Glycine, serine and threonine metabolism